One subsystem of Lactobacillus crispatus strain UMNLC7 (Tjmoutinho/Lactobacillus), a genome-scale metabolic model of Lactobacillus crispatus: 3 reactions and 5 genes.
The model file names no subsystems; reactions are grouped by the subsystem or pathway that their identifiers have in BiGG, VMH, KEGG or MetaCyc, so a group may be only a fragment of its pathway.

- ATP + Acetate <-> ADP + Acetylphosphate in the cytosol. ATP:acetate phosphotransferase (EC 2.7.2.1, 2.7.2.15), encoded by 47770__SBML_DOTJSBML_DOT__peg_._1884 or 47770__SBML_DOTJSBML_DOT__peg_._338 or 47770__SBML_DOTJSBML_DOT__peg_._63.
- Phosphate + Acetyl-CoA <-> CoA + Acetylphosphate in the cytosol. acetyl-CoA:phosphate acetyltransferase (EC 2.3.1.8), encoded by 47770__SBML_DOTJSBML_DOT__peg_._30.
- L-Arginine + Taurine <-> Ornithine + Taurocyamine in the cytosol. L-arginine:taurine amidinotransferase (EC 2.1.4.1), encoded by 47770__SBML_DOTJSBML_DOT__peg_._1748.

Genes: 47770__SBML_DOTJSBML_DOT__peg_._1884, 47770__SBML_DOTJSBML_DOT__peg_._338, 47770__SBML_DOTJSBML_DOT__peg_._63, 47770__SBML_DOTJSBML_DOT__peg_._1748, 47770__SBML_DOTJSBML_DOT__peg_._30

Subsystem: Taurine and hypotaurine metabolism